SRR9274669.asm1 (Gibbons-Lab/2021_microbiome_course_data): Fatty acid synthesis
Organism: an organism or community that the file does not name
4 reactions and 8 genes.
The model file names no subsystems; reactions are grouped by the subsystem or pathway that their identifiers have in BiGG, VMH, KEGG or MetaCyc, so a group may be only a fragment of its pathway.

1. Fatty acid biosynthesis (n-C14:1) (FASC141ACP)
   Dodecanoyl-ACP (n-C12:0ACP) + 2 H+ + Malonyl-[acyl-carrier protein] + NADPH => Acyl carrier protein + CO2 + H2O + NADP+ + Cis-tetradec-7-enoyl-[acyl-carrier protein] (n-C14:1)  (cytosol)
   Genes: (k141_167_18 and k141_179_41 and k141_193_25 and k141_219_2 and k141_63_134) or (k141_167_18 and k141_179_41 and k141_193_25 and k141_262_58 and k141_63_134)

2. B-ketoacyl synthetase (octadecanoate) (KAS13), EC 2.3.1.41
   Acetyl-CoA + 23 H+ + 8 Malonyl CoA + 16 NADPH => 8 CO2 + 9 CoA + 7 H2O + 16 NADP+ + Octadecanoate (n-C18:0)  (cytosol)
   Genes: (k141_146_6 and k141_193_25 and k141_219_2 and k141_63_134) or (k141_167_18 and k141_193_25 and k141_219_2 and k141_219_49 and k141_63_134)

3. B-ketoacyl synthetase (n-C18:1) (KAS17)
   Acetyl-CoA + 22 H+ + 8 Malonyl CoA + 15 NADPH => 8 CO2 + 9 CoA + 7 H2O + 15 NADP+ + Octadecenoate (n-C18:1)  (cytosol)
   Genes: (k141_146_6 and k141_193_25 and k141_219_2 and k141_63_134) or (k141_167_18 and k141_193_25 and k141_219_2 and k141_219_49 and k141_63_134)

4. B-ketoacyl synthetase (n-C16:1) (KAS7)
   Acetyl-CoA + 19 H+ + 7 Malonyl CoA + 13 NADPH => 7 CO2 + 8 CoA + 6 H2O + Hexadecenoate (n-C16:1) + 13 NADP+  (cytosol)
   Genes: (k141_146_6 and k141_193_25 and k141_219_2 and k141_63_134) or (k141_167_18 and k141_193_25 and k141_219_2 and k141_219_49 and k141_63_134)

Genes: k141_167_18, k141_179_41, k141_193_25, k141_219_2, k141_63_134, k141_262_58, k141_146_6, k141_219_49